Inorganic Ion Transport and Metabolism in Achromobacter
Subsystem of Fig3A_workspace (cristalzucsd/Achromobacter_xylosoxidans), a genome-scale metabolic model of Achromobacter. It holds 83 reactions and 94 genes.
The model file names no subsystems; reactions are grouped by the subsystem or pathway that their identifiers have in BiGG, VMH, KEGG or MetaCyc, so a group may be only a fragment of its pathway.

reaction | equation | compartment | EC | gene rule | PMID
Arsenate reductase | Arsenate + 2 Reduced glutathione + 2 H+ => Arsenite + Oxidized glutathione + H2O | cytosol | 1.20.4.1 | G_fig_222_273_peg_5214 | -
Calcium (Ca+2) transport out via proton antiport (periplasm) | Calcium [cytosol] + H+ [periplasm] => Calcium [periplasm] + H+ [cytosol] | several | - | G_fig_222_273_peg_2955 | -
Calcium / sodium antiporter (1:1) | Calcium [cytosol] + Sodium [periplasm] <=> Calcium [periplasm] + Sodium [cytosol] | several | - | G_fig_222_273_peg_1101 | -
Cuprous Oxidase (Cu+1) | 4 Cu+ + 4 H+ + O2 => 4 Copper + 2 H2O | periplasm | 1.16.3 | - | -
Copper transport in via permease (no H+) | Copper [periplasm] => Copper [cytosol] | several | - | - | -
Copper (Cu+2) ABC transporter (periplasm) | ATP [cytosol] + Copper [cytosol] + H2O [cytosol] => ADP [cytosol] + Copper [periplasm] + H+ [cytosol] + Phosphate [cytosol] | several | 3.6.3.4 | G_fig_222_273_peg_4414 | -
23dhbsz3  Fe III import | 2-3-dihydroxybenzoylserine trimer-Fe-III [extracellular space] + H+ [periplasm] => 2-3-dihydroxybenzoylserine trimer-Fe-III [periplasm] + H+ [cytosol] | several | - | (G_fig_222_273_peg_1893 and G_fig_222_273_peg_845) or (G_fig_222_273_peg_1893 and G_fig_222_273_peg_3827 and G_fig_222_273_peg_845) | -
23dhbsz3 Fe III transport via ABC system periplasm | ATP [cytosol] + 2-3-dihydroxybenzoylserine trimer-Fe-III [periplasm] + H2O [cytosol] => ADP [cytosol] + 2-3-dihydroxybenzoylserine trimer-Fe-III [cytosol] + H+ [cytosol] + Phosphate [cytosol] | several | - | G_fig_222_273_peg_2878 and G_fig_222_273_peg_2879 and G_fig_222_273_peg_2880 | -
Fe3dhbzs3 Fe III reduction and offloading | 2 2-3-dihydroxybenzoylserine trimer-Fe-III + Reduced riboflavin => 2 2-3-dihydroxybenzoylserine trimer + 2 Fe2+ + 4 H+ + Riboflavin C17H20N4O6 | cytosol | - | - | -
23DHBS polymer hydrolase | 2-3-dihydroxybenzoylserine trimer + H2O => 2-3-dihydroxybenzoylserine dimer + 2,3-dihydroxybenzoylserine + H+ | cytosol | - | - | -
23DHBS polymer hydrolase | 2-3-dihydroxybenzoylserine dimer + H2O => 2 2,3-dihydroxybenzoylserine + H+ | cytosol | - | - | -
Ferroxidase | 4 Fe2+ + 4 H+ + O2 => 4 Iron (Fe3+) + 2 H2O | cytosol | 1.16.3.1 | G_fig_222_273_peg_3180 | -
FMNH2-dependent monooxygenase | Reduced FMN + Isethionic acid + O2 => FMN C17H19N4O9P + Glycolaldehyde + H2O + H+ + Sulfite | cytosol | 1.14.14.5 | G_fig_222_273_peg_2918 or G_fig_222_273_peg_362 | -
FMNH2-dependent monooxygenase (methanesulfonate) | Reduced FMN + Methanesulfonate + O2 => Formaldehyde + FMN C17H19N4O9P + H2O + H+ + Sulfite | cytosol | 1.14.14.34, 1.14.14.5 | G_fig_222_273_peg_362 | -
FMNH2-dependent monooxygenase (ethanesulfonate) | Ethanesulfonate + Reduced FMN + O2 => Acetaldehyde + FMN C17H19N4O9P + H2O + H+ + Sulfite | cytosol | - | G_fig_222_273_peg_362 | -
FMNH2-dependent monooxygenase (butanesulfonate) | Butanesulfonate + Reduced FMN + O2 => Butanal + FMN C17H19N4O9P + H2O + H+ + Sulfite | cytosol | 1.14.14.5 | G_fig_222_273_peg_362 | -
FMNH2-dependent monooxygenase (sulfoacetate) | Reduced FMN + O2 + Sulfoacetate => FMN C17H19N4O9P + Glyoxylate + H2O + H+ + Sulfite | cytosol | - | G_fig_222_273_peg_362 | -
Iron (II) transport via ABC system (periplasm) | ATP [cytosol] + Fe2+ [periplasm] + H2O [cytosol] => ADP [cytosol] + Fe2+ [cytosol] + H+ [cytosol] + Phosphate [cytosol] | several | - | G_fig_222_273_peg_5319 or G_fig_222_273_peg_5868 | -
Iron transport from ferric-dicitrate via ABC system (periplasm) | ATP [cytosol] + Fe(III)dicitrate [periplasm] + H2O [cytosol] => ADP [cytosol] + 2 Citrate [cytosol] + Iron (Fe3+) [cytosol] + H+ [cytosol] + Phosphate [cytosol] | several | - | G_fig_222_273_peg_3825 or G_fig_222_273_peg_5316 | -
Staphyloferrin A synthase | 2 ATP + 2 Citrate + 3 H+ + Ornithine => 2 AMP + 2 Diphosphate + Staphyloferrin A | cytosol | - | G_fig_222_273_peg_3612 | -
Ferric 2,3-dihydroxybenzoylserine transport via ABC system (periplasm) | ATP [cytosol] + Ferric 2,3-dihydroxybenzoylserine [periplasm] + H2O [cytosol] => ADP [cytosol] + Ferric 2,3-dihydroxybenzoylserine [cytosol] + H+ [cytosol] + Phosphate [cytosol] | several | - | (G_fig_222_273_peg_2878 and G_fig_222_273_peg_2880) or (G_fig_222_273_peg_2878 and G_fig_222_273_peg_2879 and G_fig_222_273_peg_2880) | -
Release of Fe(III) from ferric 2,3-dihydroxybenzoylserine | Ferric 2,3-dihydroxybenzoylserine => 2,3-dihydroxybenzoylserine + Iron (Fe3+) | cytosol | - | - | -
Fe-enterobactin transport via ABC system (periplasm) | ATP [cytosol] + Fe-enterobactin [periplasm] + H2O [cytosol] => ADP [cytosol] + Fe-enterobactin [cytosol] + H+ [cytosol] + Phosphate [cytosol] | several | 3.6.3.34 | (G_fig_222_273_peg_2878 and G_fig_222_273_peg_2880) or (G_fig_222_273_peg_2878 and G_fig_222_273_peg_2879 and G_fig_222_273_peg_2880) | -
Fe-enterobactin reduction via nadph | 2 Fe-enterobactin + NADPH => 2 Enterochelin + 2 Fe2+ + H+ + NADP+ | cytosol | - | - | -
Enterochelin transport (secretion periplasm) | Enterochelin [periplasm] + H+ [periplasm] => Enterochelin [extracellular space] + H+ [cytosol] | several | - | G_fig_222_273_peg_535 | -
Ferroxamine transport via ABC system (periplasm) | ATP [cytosol] + Generic ferrioxamine-Fe-III [periplasm] + H2O [cytosol] => ADP [cytosol] + Generic ferrioxamine-Fe-III [cytosol] + H+ [cytosol] + Phosphate [cytosol] | several | - | G_fig_222_273_peg_3825 or G_fig_222_273_peg_5316 | -
Ferroxamine reductase | FADH2 + 2 Generic ferrioxamine-Fe-III => FAD + 2 Fe2+ + 2 Ferroxamine minus Fe(3) + 2 H+ | cytosol | - | G_fig_222_273_peg_4121 | -
Ferroxamine (minus Fe3) secretion (to periplasm) | Ferroxamine minus Fe(3) [cytosol] + H+ [periplasm] => Ferroxamine minus Fe(3) [periplasm] + H+ [cytosol] | several | - | - | -
Ferroxamine (minus Fe3) secretion (to extracellular) | Ferroxamine minus Fe(3) [periplasm] + H+ [periplasm] => Ferroxamine minus Fe(3) [extracellular space] + H+ [cytosol] | several | - | - | -
Ferroxamine reductase | 2 Generic ferrioxamine-Fe-III + Reduced FMN => 2 Fe2+ + 2 Ferroxamine minus Fe(3) + FMN C17H19N4O9P + 2 H+ | cytosol | - | G_fig_222_273_peg_4121 | -
Ferroxamine reductase | 2 Generic ferrioxamine-Fe-III + Reduced riboflavin => 2 Fe2+ + 2 Ferroxamine minus Fe(3) + 2 H+ + Riboflavin C17H20N4O6 | cytosol | - | G_fig_222_273_peg_4121 | -
Ferroxidase | 4 Fe2+ + 4 H+ + O2 => 4 Iron (Fe3+) + 2 H2O | periplasm | 1.16.3.1 | G_fig_222_273_peg_158 or G_fig_222_273_peg_523 | -
Iron (III) transport via ABC system (periplasm to cytoplasm) | ATP [cytosol] + Iron (Fe3+) [periplasm] + H2O [cytosol] => ADP [cytosol] + Iron (Fe3+) [cytosol] + H+ [cytosol] + Phosphate [cytosol] | several | 3.6.3.30 | G_fig_222_273_peg_3257 or (G_fig_222_273_peg_3192 and G_fig_222_273_peg_3193) or (G_fig_222_273_peg_3193 and G_fig_222_273_peg_3546) or (G_fig_222_273_peg_3191 and G_fig_222_273_peg_3192 and G_fig_222_273_peg_3257) | -
Magnesium (+2) transport in via diffusion | Magnesium [periplasm] => Magnesium [cytosol] | several | - | G_fig_222_273_peg_4332 or G_fig_222_273_peg_907 | -
Magnesium (Mg+2) ABC transporter (ubtake, periplasm) | ATP [cytosol] + H2O [cytosol] + Magnesium [periplasm] => ADP [cytosol] + H+ [cytosol] + Magnesium [cytosol] + Phosphate [cytosol] | several | 3.6.3.2 | G_fig_222_273_peg_1105 or G_fig_222_273_peg_1262 or G_fig_222_273_peg_3073 | -
Molybdate transport via ABC system (periplasm) | ATP [cytosol] + H2O [cytosol] + Molybdate [periplasm] => ADP [cytosol] + H+ [cytosol] + Molybdate [cytosol] + Phosphate [cytosol] | several | 3.6.3.29 | G_fig_222_273_peg_4633 or G_fig_222_273_peg_4778 or (G_fig_222_273_peg_1586 and G_fig_222_273_peg_2926 and G_fig_222_273_peg_2927) or (G_fig_222_273_peg_2926 and G_fig_222_273_peg_2927 and G_fig_222_273_peg_2928) or (G_fig_222_273_peg_2926 and G_fig_222_273_peg_2927 and G_fig_222_273_peg_654) or (G_fig_222_273_peg_1586 and G_fig_222_273_peg_1587 and G_fig_222_273_peg_1588 and G_fig_222_273_peg_1589) or (G_fig_222_273_peg_1586 and G_fig_222_273_peg_2926 and G_fig_222_273_peg_2927 and G_fig_222_273_peg_4645) or (G_fig_222_273_peg_2926 and G_fig_222_273_peg_2927 and G_fig_222_273_peg_2928 and G_fig_222_273_peg_4645) or (G_fig_222_273_peg_2926 and G_fig_222_273_peg_2927 and G_fig_222_273_peg_2928 and G_fig_222_273_peg_654) | -
Sodium proton antiporter (H:NA is 2) (periplasm) | 2 H+ [periplasm] + Sodium [cytosol] => 2 H+ [cytosol] + Sodium [periplasm] | several | - | G_fig_222_273_peg_5812 | -
Sodium transport out via proton antiport (cytoplasm to periplasm) | H+ [periplasm] + Sodium [cytosol] => H+ [cytosol] + Sodium [periplasm] | several | - | G_fig_222_273_peg_253 or G_fig_222_273_peg_2883 or G_fig_222_273_peg_2955 or G_fig_222_273_peg_3060 | -
Ammonia reversible transport (periplasm) | Ammonium [periplasm] <=> Ammonium [cytosol] | several | - | G_fig_222_273_peg_2199 (can also be spontaneous) | -
Nitrate transport in via nitrite antiport (periplasm) | Nitrite [cytosol] + Nitrate [periplasm] => Nitrite [periplasm] + Nitrate [cytosol] | several | - | G_fig_222_273_peg_2780 | -
NO transport (diffusion) | Nitric oxide [periplasm] <=> Nitric oxide [cytosol] | several | - | none (spontaneous) | -
O2 transport via diffusion (periplasm) | O2 [periplasm] <=> O2 [cytosol] | several | - | none (spontaneous) | -
Phosphate reversible transport via symport (periplasm) | H+ [periplasm] + Phosphate [periplasm] => H+ [cytosol] + Phosphate [cytosol] | several | - | G_fig_222_273_peg_4896 | -
Phosphate export via facillated diffusion (periplasm) | Phosphate [cytosol] => Phosphate [periplasm] | several | - | G_fig_222_273_peg_1649 | -
Phosphate transport via ABC system (uptake, periplasm) | ATP [cytosol] + H2O [cytosol] + Phosphate [periplasm] => ADP [cytosol] + H+ [cytosol] + 2 Phosphate [cytosol] | several | 3.6.3.27 | (G_fig_222_273_peg_4758 and G_fig_222_273_peg_4759 and G_fig_222_273_peg_4761) or (G_fig_222_273_peg_4758 and G_fig_222_273_peg_4759 and G_fig_222_273_peg_4760 and G_fig_222_273_peg_4761) | -
Salmochelin s2 Fe III import | H+ [periplasm] + Salmochelin-S2-Fe-III [extracellular space] => H+ [cytosol] + Salmochelin-S2-Fe-III [periplasm] | several | - | G_fig_222_273_peg_541 | -
Salmochelin s2 Fe III transport via ABC system periplasm | ATP [cytosol] + H2O [cytosol] + Salmochelin-S2-Fe-III [periplasm] => ADP [cytosol] + H+ [cytosol] + Phosphate [cytosol] + Salmochelin-S2-Fe-III [cytosol] | several | - | (G_fig_222_273_peg_2878 and G_fig_222_273_peg_2880) or (G_fig_222_273_peg_2878 and G_fig_222_273_peg_2879 and G_fig_222_273_peg_2880) | -
Salmochelin s2 Fe III reduction and offloading | Reduced riboflavin + 2 Salmochelin-S2-Fe-III => 2 Fe2+ + 4 H+ + Riboflavin C17H20N4O6 + 2 Salmochelin-S2 | cytosol | - | - | -
Salmochelin s2 hydrolase | H2O + Salmochelin-S2 => Salmochelin-S1 + Salmochelin-SX | cytosol | - | - | -
Salmochelin s1 hydrolase | H2O + Salmochelin-S1 => 2,3-dihydroxybenzoylserine + H+ + Salmochelin-SX | cytosol | - | - | -
Salmochelin s4 fe3 hydrolase | H2O + Salmochelin-S4-Fe-III => Salmochelin-S2-Fe-III | periplasm | - | G_fig_222_273_peg_1229 | -
Salmochelin S4 Fe III transport via ABC system periplasm | ATP [cytosol] + H2O [cytosol] + Salmochelin-S4-Fe-III [periplasm] => ADP [cytosol] + H+ [cytosol] + Phosphate [cytosol] + Salmochelin-S4-Fe-III [cytosol] | several | - | (G_fig_222_273_peg_2878 and G_fig_222_273_peg_2880) or (G_fig_222_273_peg_2878 and G_fig_222_273_peg_2879 and G_fig_222_273_peg_2880) | -
Salmochelin S4 Fe III reduction Fe III unloading | Reduced riboflavin + 2 Salmochelin-S4-Fe-III => 2 Fe2+ + 4 H+ + Riboflavin C17H20N4O6 + 2 Salmochelin-S4 | cytosol | - | - | -
Salmochelin s4 hydrolase | H2O + Salmochelin-S4 => Salmochelin-S2 | periplasm | - | G_fig_222_273_peg_1229 | -
Salmochelin s2 secretion | Salmochelin-S2 [periplasm] => Salmochelin-S2 [extracellular space] | several | - | - | -
Selenite transport via diffusion, cytosol | Selenite [extracellular space] <=> Selenite [cytosol] | several | - | - | -
Selenatenate transport via ABC system (periplasm) | ATP [cytosol] + H2O [cytosol] + Selenate [periplasm] => ADP [cytosol] + H+ [cytosol] + Phosphate [cytosol] + Selenate [cytosol] | several | - | (G_fig_222_273_peg_1587 and G_fig_222_273_peg_1589) or (G_fig_222_273_peg_1587 and G_fig_222_273_peg_1589 and G_fig_222_273_peg_2926) or (G_fig_222_273_peg_2737 and G_fig_222_273_peg_2738 and G_fig_222_273_peg_2740) or (G_fig_222_273_peg_2921 and G_fig_222_273_peg_361 and G_fig_222_273_peg_368) or (G_fig_222_273_peg_1586 and G_fig_222_273_peg_2926 and G_fig_222_273_peg_2927 and G_fig_222_273_peg_4645) or (G_fig_222_273_peg_2926 and G_fig_222_273_peg_2927 and G_fig_222_273_peg_2928 and G_fig_222_273_peg_4645) | -
Selenate transport via proton symport (periplasm) | 2 H+ [periplasm] + Selenate [periplasm] => 2 H+ [cytosol] + Selenate [cytosol] | several | - | (G_fig_222_273_peg_2926 and G_fig_222_273_peg_2927 and G_fig_222_273_peg_2928) or (G_fig_222_273_peg_2926 and G_fig_222_273_peg_2927 and G_fig_222_273_peg_2928 and G_fig_222_273_peg_4645) | -
Selenite ABC transporter (periplasm) | ATP [cytosol] + H2O [cytosol] + Selenite [periplasm] => ADP [cytosol] + H+ [cytosol] + Phosphate [cytosol] + Selenite [cytosol] | several | - | (G_fig_222_273_peg_1586 and G_fig_222_273_peg_2926 and G_fig_222_273_peg_2927 and G_fig_222_273_peg_4645) or (G_fig_222_273_peg_2926 and G_fig_222_273_peg_2927 and G_fig_222_273_peg_2928 and G_fig_222_273_peg_4645) | -
Selenite transport via proton symport (periplasm) | H+ [periplasm] + Selenite [periplasm] => H+ [cytosol] + Selenite [cytosol] | several | - | (G_fig_222_273_peg_2926 and G_fig_222_273_peg_2927 and G_fig_222_273_peg_2928) or (G_fig_222_273_peg_2926 and G_fig_222_273_peg_2927 and G_fig_222_273_peg_2928 and G_fig_222_273_peg_4645) | -
Sulfate transport in via proton symport (periplasm to cytoplasm) | H+ [periplasm] + Sulfate [periplasm] => H+ [cytosol] + Sulfate [cytosol] | several | - | G_fig_222_273_peg_4910 | -
Sulfate transport via ABC system (periplasm) | ATP [cytosol] + H2O [cytosol] + Sulfate [periplasm] => ADP [cytosol] + H+ [cytosol] + Phosphate [cytosol] + Sulfate [cytosol] | several | 3.6.3.25 | G_fig_222_273_peg_35 or G_fig_222_273_peg_4633 or G_fig_222_273_peg_4778 or (G_fig_222_273_peg_1586 and G_fig_222_273_peg_2926 and G_fig_222_273_peg_2927) or (G_fig_222_273_peg_1587 and G_fig_222_273_peg_1589 and G_fig_222_273_peg_2926) or (G_fig_222_273_peg_2926 and G_fig_222_273_peg_2927 and G_fig_222_273_peg_2928) or (G_fig_222_273_peg_2926 and G_fig_222_273_peg_2927 and G_fig_222_273_peg_654) or (G_fig_222_273_peg_1586 and G_fig_222_273_peg_1587 and G_fig_222_273_peg_1588 and G_fig_222_273_peg_1589) or (G_fig_222_273_peg_1586 and G_fig_222_273_peg_2926 and G_fig_222_273_peg_2927 and G_fig_222_273_peg_4645) or (G_fig_222_273_peg_2926 and G_fig_222_273_peg_2927 and G_fig_222_273_peg_2928 and G_fig_222_273_peg_4645) or (G_fig_222_273_peg_2926 and G_fig_222_273_peg_2927 and G_fig_222_273_peg_2928 and G_fig_222_273_peg_654) | -
Thiosulfate transport via ABC system (periplasm) | ATP [cytosol] + H2O [cytosol] + Thiosulfate [periplasm] => ADP [cytosol] + H+ [cytosol] + Phosphate [cytosol] + Thiosulfate [cytosol] | several | 3.6.3.25 | (G_fig_222_273_peg_1586 and G_fig_222_273_peg_2926 and G_fig_222_273_peg_2927) or (G_fig_222_273_peg_1587 and G_fig_222_273_peg_1589 and G_fig_222_273_peg_2926) or (G_fig_222_273_peg_2926 and G_fig_222_273_peg_2927 and G_fig_222_273_peg_2928) or (G_fig_222_273_peg_2926 and G_fig_222_273_peg_2927 and G_fig_222_273_peg_654) or (G_fig_222_273_peg_1586 and G_fig_222_273_peg_1587 and G_fig_222_273_peg_1588 and G_fig_222_273_peg_1589) or (G_fig_222_273_peg_1586 and G_fig_222_273_peg_2926 and G_fig_222_273_peg_2927 and G_fig_222_273_peg_4645) or (G_fig_222_273_peg_2926 and G_fig_222_273_peg_2927 and G_fig_222_273_peg_2928 and G_fig_222_273_peg_4645) or (G_fig_222_273_peg_2926 and G_fig_222_273_peg_2927 and G_fig_222_273_peg_2928 and G_fig_222_273_peg_654) | -
Cadmium (Cd+2) ABC transporter (periplasm) | ATP [cytosol] + Cadmium [cytosol] + H2O [cytosol] => ADP [cytosol] + Cadmium [periplasm] + H+ [cytosol] + Phosphate [cytosol] | several | 3.6.3.3, 3.6.3.46 | G_fig_222_273_peg_2488 | -
Cadmium (+2) transport in via permease (no H+) | Cadmium [periplasm] => Cadmium [cytosol] | several | - | - | -
Cadmium (Cd+2) transport out via proton antiport (periplasm) | Cadmium [cytosol] + H+ [periplasm] => Cadmium [periplasm] + H+ [cytosol] | several | - | G_fig_222_273_peg_5204 | -
Chloride transport out via proton antiport (2:1) (periplasm) | 2 Chloride [cytosol] + H+ [periplasm] => 2 Chloride [periplasm] + H+ [cytosol] | several | - | G_fig_222_273_peg_3979 or G_fig_222_273_peg_6069 | -
Chloride ion transport in via diffusion (periplasm) | Chloride [periplasm] => Chloride [cytosol] | several | - | G_fig_222_273_peg_6069 | -
Cobalt (Co+2) ABC transporter (periplasm) | ATP [cytosol] + Co2+ [cytosol] + H2O [cytosol] => ADP [cytosol] + Co2+ [periplasm] + H+ [cytosol] + Phosphate [cytosol] | several | - | G_fig_222_273_peg_3290 | -
Cobalt transport in via permease (no H+) | Co2+ [periplasm] => Co2+ [cytosol] | several | - | G_fig_222_273_peg_4332 | -
Cobalt (Co+2) transport out via proton antiport (periplasm) | Co2+ [cytosol] + H+ [periplasm] => Co2+ [periplasm] + H+ [cytosol] | several | - | G_fig_222_273_peg_5204 | -
Cobalt II transport via ABC system periplasm I | ATP [cytosol] + Co2+ [periplasm] + H2O [cytosol] => ADP [cytosol] + Co2+ [cytosol] + H+ [cytosol] + Phosphate [cytosol] | several | - | G_fig_222_273_peg_3290 | -
Potassium ABC transporter (periplasm) | ATP [cytosol] + H2O [cytosol] + Potassium [periplasm] => ADP [cytosol] + H+ [cytosol] + Potassium [cytosol] + Phosphate [cytosol] | several | 3.6.3.10, 3.6.3.12 | G_fig_222_273_peg_1180 or G_fig_222_273_peg_1183 or (G_fig_222_273_peg_1182 and G_fig_222_273_peg_1184) or (G_fig_222_273_peg_1181 and G_fig_222_273_peg_1182 and G_fig_222_273_peg_1184) | -
Potassium transport out via proton antiport (periplasm) | H+ [periplasm] + Potassium [cytosol] => H+ [cytosol] + Potassium [periplasm] | several | - | G_fig_222_273_peg_1214 or G_fig_222_273_peg_1956 or G_fig_222_273_peg_2883 or G_fig_222_273_peg_2955 or G_fig_222_273_peg_3060 or (G_fig_222_273_peg_3295 and G_fig_222_273_peg_3296 and G_fig_222_273_peg_3297 and G_fig_222_273_peg_3298 and G_fig_222_273_peg_3299 and G_fig_222_273_peg_3300) | -
Potassium transport in via proton symport (periplasm) | H+ [periplasm] + Potassium [periplasm] => H+ [cytosol] + Potassium [cytosol] | several | - | G_fig_222_273_peg_1896 or G_fig_222_273_peg_5407 or G_fig_222_273_peg_5700 or (G_fig_222_273_peg_5699 and G_fig_222_273_peg_5700) | -
Manganese (Mn+2) transport out via proton antiport (periplasm) | H+ [periplasm] + Manganese [cytosol] => H+ [cytosol] + Manganese [periplasm] | several | - | G_fig_222_273_peg_5204 | -
Manganese Mn2 transport via ABC system periplasm | ATP [cytosol] + H2O [cytosol] + Manganese [periplasm] => ADP [cytosol] + H+ [cytosol] + Manganese [cytosol] + Phosphate [cytosol] | several | 3.6.3.35 | G_fig_222_273_peg_5316 or G_fig_222_273_peg_5868 or G_fig_222_273_peg_5870 | -
Nickle (Ni+2) transport out via proton antiport (periplasm) | H+ [periplasm] + Nickel [cytosol] => H+ [cytosol] + Nickel [periplasm] | several | - | G_fig_222_273_peg_5204 | -
Nickel (+2) transport in via permease (no H+) | Nickel [periplasm] => Nickel [cytosol] | several | - | G_fig_222_273_peg_4332 | -
Nickel transport via ABC system (uptake, periplasm) | ATP [cytosol] + H2O [cytosol] + Nickel [periplasm] => ADP [cytosol] + H+ [cytosol] + Nickel [cytosol] + Phosphate [cytosol] | several | 3.6.3.24 | G_fig_222_273_peg_1105 or G_fig_222_273_peg_1262 or G_fig_222_273_peg_1355 or G_fig_222_273_peg_3290 or (G_fig_222_273_peg_2367 and G_fig_222_273_peg_4077) or (G_fig_222_273_peg_2367 and G_fig_222_273_peg_452) or (G_fig_222_273_peg_4077 and G_fig_222_273_peg_4078) | -
Zinc (Zn+2) ABC transporter, efflux (periplasm) | ATP [cytosol] + H2O [cytosol] + Zinc [cytosol] => ADP [cytosol] + H+ [cytosol] + Phosphate [cytosol] + Zinc [periplasm] | several | 3.6.3.5 | G_fig_222_273_peg_2488 | -
Zinc (Zn+2) transport via ABC system (periplasm) | ATP [cytosol] + H2O [cytosol] + Zinc [periplasm] => ADP [cytosol] + H+ [cytosol] + Phosphate [cytosol] + Zinc [cytosol] | several | 3.6.3.5 | G_fig_222_273_peg_3914 or G_fig_222_273_peg_5316 | -
Zinc (Zn+2) transport out via proton antiport (periplasm) | H+ [periplasm] + Zinc [cytosol] => H+ [cytosol] + Zinc [periplasm] | several | - | G_fig_222_273_peg_5204 | -

Genes: G_fig_222_273_peg_5214, G_fig_222_273_peg_2955, G_fig_222_273_peg_1101, G_fig_222_273_peg_2488, G_fig_222_273_peg_5204, G_fig_222_273_peg_3979, G_fig_222_273_peg_6069, G_fig_222_273_peg_3290, G_fig_222_273_peg_4332, G_fig_222_273_peg_4414, G_fig_222_273_peg_2878, G_fig_222_273_peg_2879, G_fig_222_273_peg_2880, G_fig_222_273_peg_1893, G_fig_222_273_peg_845, G_fig_222_273_peg_3827, G_fig_222_273_peg_2918, G_fig_222_273_peg_362, G_fig_222_273_peg_5319, G_fig_222_273_peg_5868, G_fig_222_273_peg_3825, G_fig_222_273_peg_5316, G_fig_222_273_peg_3257, G_fig_222_273_peg_3192, G_fig_222_273_peg_3193, G_fig_222_273_peg_3546, G_fig_222_273_peg_3191, G_fig_222_273_peg_535, G_fig_222_273_peg_4121, G_fig_222_273_peg_3180, G_fig_222_273_peg_158, G_fig_222_273_peg_523, G_fig_222_273_peg_1180, G_fig_222_273_peg_1183, G_fig_222_273_peg_1182, G_fig_222_273_peg_1184, G_fig_222_273_peg_1181, G_fig_222_273_peg_1896, G_fig_222_273_peg_5407, G_fig_222_273_peg_5700, G_fig_222_273_peg_5699, G_fig_222_273_peg_1214, G_fig_222_273_peg_1956, G_fig_222_273_peg_2883, G_fig_222_273_peg_3060, G_fig_222_273_peg_3295, G_fig_222_273_peg_3296, G_fig_222_273_peg_3297, G_fig_222_273_peg_3298, G_fig_222_273_peg_3299, G_fig_222_273_peg_3300, G_fig_222_273_peg_907, G_fig_222_273_peg_1105, G_fig_222_273_peg_1262, G_fig_222_273_peg_3073, G_fig_222_273_peg_5870, G_fig_222_273_peg_4633, G_fig_222_273_peg_4778, G_fig_222_273_peg_1586, G_fig_222_273_peg_2926, G_fig_222_273_peg_2927, G_fig_222_273_peg_2928, G_fig_222_273_peg_654, G_fig_222_273_peg_1587, G_fig_222_273_peg_1588, G_fig_222_273_peg_1589, G_fig_222_273_peg_4645, G_fig_222_273_peg_5812, G_fig_222_273_peg_253, G_fig_222_273_peg_2199, G_fig_222_273_peg_1355, G_fig_222_273_peg_2367, G_fig_222_273_peg_4077, G_fig_222_273_peg_452, G_fig_222_273_peg_4078, G_fig_222_273_peg_2780, G_fig_222_273_peg_4896, G_fig_222_273_peg_1649, G_fig_222_273_peg_4758, G_fig_222_273_peg_4759, G_fig_222_273_peg_4761, G_fig_222_273_peg_4760, G_fig_222_273_peg_541, G_fig_222_273_peg_1229, G_fig_222_273_peg_2737, G_fig_222_273_peg_2738, G_fig_222_273_peg_2740, G_fig_222_273_peg_2921, G_fig_222_273_peg_361, G_fig_222_273_peg_368, G_fig_222_273_peg_4910, G_fig_222_273_peg_3612, G_fig_222_273_peg_35, G_fig_222_273_peg_3914